One subsystem of Salmonella_4 (cgj-tang/MAMBO_MCMC_run), a genome-scale metabolic model of an organism or community that the file does not name: 3 reactions and 4 genes.
The model file names no subsystems; reactions are grouped by the subsystem or pathway that their identifiers have in BiGG, VMH, KEGG or MetaCyc, so a group may be only a fragment of its pathway.

1. Acetoacetate:CoA ligase (AMP-forming), EC 6.2.1.16
   ATP + CoA + H+ + Acetoacetate -> PPi + AMP + Acetoacetyl-CoA  (cytosol_0)
   Genes: ((kb|g.1630.peg.3147) or (kb|g.1630.peg.3569)) and unknown gene

2. acetyl-CoA: 4-hydroxybutanoate CoA transferase, EC 2.8.3.-
   Acetyl-CoA + 4-Hydroxybutanoate <-> Acetate + 4-Hydroxybutyryl-CoA  (cytosol_0)
   Genes: kb|g.1630.peg.2904

3. Butanoyl-CoA:acetate CoA-transferase, EC 2.8.3.8
   Acetate + Butyryl-CoA <-> Acetyl-CoA + Butyrate  (cytosol_0)
   Genes: (kb|g.1630.peg.3126) and (kb|g.1630.peg.3126)

Genes: kb|g.1630.peg.3147, kb|g.1630.peg.3569, kb|g.1630.peg.2904, kb|g.1630.peg.3126

Subsystem: Butanoate metabolism